One subsystem of modelKMX_Hemoglobin (edkerk/pcSecYeastSpecies), a genome-scale metabolic model of an organism or community that the file does not name: 21465 reactions and 269 genes (part 51 of 97).
The model file names no subsystems; reactions are grouped by the subsystem or pathway that their identifiers have in BiGG, VMH, KEGG or MetaCyc, so a group may be only a fragment of its pathway.

9676. r_0419_2_fwd_complex_formation
   KLMA_30357_folding [endoplasmic reticulum membrane] => r 0419 2 fwd complex [cytoplasm]

9677. r_0419_2_rvs_complex_formation
   KLMA_30357_folding [endoplasmic reticulum membrane] => r 0419 2 rvs complex [cytoplasm]

9678. r_0421_2_fwd_complex_formation
   KLMA_30357_folding [endoplasmic reticulum membrane] => r 0421 2 fwd complex [cytoplasm]

9679. r_0421_2_rvs_complex_formation
   KLMA_30357_folding [endoplasmic reticulum membrane] => r 0421 2 rvs complex [cytoplasm]

9680. r_0424_2_complex_formation
   KLMA_30357_folding [endoplasmic reticulum membrane] => r 0424 2 complex [cytoplasm]

9681. r_0425_complex_formation
   KLMA_30357_folding [endoplasmic reticulum membrane] => r 0425 complex [cytoplasm]

9682. r_0688_2_fwd_complex_formation
   KLMA_30357_folding [endoplasmic reticulum membrane] => r 0688 2 fwd complex [cytoplasm]

9683. r_0688_2_rvs_complex_formation
   KLMA_30357_folding [endoplasmic reticulum membrane] => r 0688 2 rvs complex [cytoplasm]

9684. r_0691_2_fwd_complex_formation
   KLMA_30357_folding [endoplasmic reticulum membrane] => r 0691 2 fwd complex [cytoplasm]

9685. r_0691_2_rvs_complex_formation
   KLMA_30357_folding [endoplasmic reticulum membrane] => r 0691 2 rvs complex [cytoplasm]

9686. r_1068_2_fwd_complex_formation
   KLMA_30357_folding [endoplasmic reticulum membrane] => r 1068 2 fwd complex [cytoplasm]

9687. r_1068_2_rvs_complex_formation
   KLMA_30357_folding [endoplasmic reticulum membrane] => r 1068 2 rvs complex [cytoplasm]

9688. r_1081_2_fwd_complex_formation
   KLMA_30357_folding [endoplasmic reticulum membrane] => r 1081 2 fwd complex [cytoplasm]

9689. r_1081_2_rvs_complex_formation
   KLMA_30357_folding [endoplasmic reticulum membrane] => r 1081 2 rvs complex [cytoplasm]

9690. r_1085_2_fwd_complex_formation
   KLMA_30357_folding [endoplasmic reticulum membrane] => r 1085 2 fwd complex [cytoplasm]

9691. r_1085_2_rvs_complex_formation
   KLMA_30357_folding [endoplasmic reticulum membrane] => r 1085 2 rvs complex [cytoplasm]

9692. r_1118_fwd_complex_formation
   KLMA_30357_folding [endoplasmic reticulum membrane] => r 1118 fwd complex [cytoplasm]

9693. r_1118_rvs_complex_formation
   KLMA_30357_folding [endoplasmic reticulum membrane] => r 1118 rvs complex [cytoplasm]

9694. KLMA_30378 Signal peptidase
   H2O [cytoplasm] + KLMA 30378 translocate 3 [cytoplasm] => KLMA_30378 [endoplasmic reticulum] + KLMA_30378_sp [endoplasmic reticulum]

9695. KLMA_30378_OG_EROG_Pmt2p_Pmt5p_Pmt1p_Pmt6p_Pmt4p_Pmt3p_complex ER O-glycosylation
   dolichyl D-mannosyl phosphate [endoplasmic reticulum] + KLMA_30378 [endoplasmic reticulum] => dolichyl phosphate[endoplasmic reticulum] + KLMA_30378_OG_M1 [endoplasmic reticulum]

9696. KLMA_30378_OG_M1_ERNG_NG_OSTC_complex ER N-glycosylation
   2 Glucose(3)Mannose(9)GlucoseNAc(2)-PP-dolichol [endoplasmic reticulum] + KLMA_30378_OG_M1 [endoplasmic reticulum] => 2 dolichyl phosphate[endoplasmic reticulum] + KLMA_30378_OG_M1_G3M9 [endoplasmic reticulum]

9697. KLMA_30378_export sp to cytosol
   KLMA_30378_sp [endoplasmic reticulum] => KLMA 30378 sp [cytoplasm]

9698. KLMA_30378_OG_M1_M9_Survaliancecplx formation of misfoled protein_Yos9p_Hrd1p_Hrd3p
   8 Ubiquitin for Transfer [cytoplasm] + KLMA_30378_OG_M1_M9_misf_G5 [endoplasmic reticulum] => 8 Ubiquitin [cytoplasm] + KLMA 30378 OG M1 M9 misf G6 [cytoplasm]

9699. KLMA 30378 OG M1 M9 ERAD sec Dsk2p Rad23p Png1p Uba1p complex
   KLMA 30378 OG M1 M9 misf G6 [cytoplasm] => 4 N-acetyl-alpha-D-glucosamine 1-phosphate [cytoplasm] + 15 D-mannose [endoplasmic reticulum] + KLMA 30378 misfolding [cytoplasm]

9700. KLMA 30378 OG M1 M8 GNG G4 GOG G2 mature LDSV Arf1p Sec3p Sec5p Sec6p Sec8p Sec10p Sec15p Exo70p Exo84p Sec4p Chc1p Clc1p
   H2O [cytoplasm] + GTP [cytoplasm] + KLMA 30378 OG M1 M8 GNG G4 GOG G2 mature[Golgi] [Golgi] => H+ [cytoplasm] + phosphate [cytoplasm] + GDP [cytoplasm] + KLMA_30378_folding [cell envelope]

9701. r_0877_fwd_complex_formation
   KLMA_30378_folding [cell envelope] => r 0877 fwd complex [cytoplasm]

9702. r_0877_rvs_complex_formation
   KLMA_30378_folding [cell envelope] => r 0877 rvs complex [cytoplasm]

9703. r_0878_fwd_complex_formation
   KLMA_30378_folding [cell envelope] => r 0878 fwd complex [cytoplasm]

9704. r_0878_rvs_complex_formation
   KLMA_30378_folding [cell envelope] => r 0878 rvs complex [cytoplasm]

9705. r_1173_6_fwd_complex_formation
   KLMA_30378_folding [cell envelope] => r 1173 6 fwd complex [cytoplasm]

9706. r_1173_6_rvs_complex_formation
   KLMA_30378_folding [cell envelope] => r 1173 6 rvs complex [cytoplasm]

9707. KLMA_30412 Signal peptidase
   H2O [cytoplasm] + KLMA 30412 translocate 3 [cytoplasm] => KLMA_30412 [endoplasmic reticulum] + KLMA_30412_sp [endoplasmic reticulum]

9708. KLMA_30412_export sp to cytosol
   KLMA_30412_sp [endoplasmic reticulum] => KLMA 30412 sp [cytoplasm]

9709. KLMA_30412_Survaliancecplx formation of misfoled protein_Yos9p_Hrd1p_Hrd3p
   8 Ubiquitin for Transfer [cytoplasm] + KLMA_30412_misf_G5 [endoplasmic reticulum] => 8 Ubiquitin [cytoplasm] + KLMA 30412 misf G6 [cytoplasm]

9710. KLMA 30412 mature LDSV Arf1p Sec3p Sec5p Sec6p Sec8p Sec10p Sec15p Exo70p Exo84p Sec4p Chc1p Clc1p
   H2O [cytoplasm] + GTP [cytoplasm] + KLMA 30412 mature[Golgi] [Golgi] => H+ [cytoplasm] + phosphate [cytoplasm] + GDP [cytoplasm] + KLMA_30412_folding [cell envelope]

9711. r_0347_complex_formation
   KLMA_30412_folding [cell envelope] => r 0347 complex [cytoplasm]

9712. r_0404_1_complex_formation
   KLMA_30412_folding [cell envelope] => r 0404 1 complex [cytoplasm]

9713. r_0405_1_complex_formation
   KLMA_30412_folding [cell envelope] => r 0405 1 complex [cytoplasm]

9714. r_0406_1_complex_formation
   KLMA_30412_folding [cell envelope] => r 0406 1 complex [cytoplasm]

9715. KLMA_30418_Post_translation_PSTA_sec_BIP_NEFS_complex
   13 ATP [cytoplasm] + 13 H2O [cytoplasm] + KLMA 30418 translocate 3 [cytoplasm] => 13 H+ [cytoplasm] + 13 ADP [cytoplasm] + 13 phosphate [cytoplasm] + KLMA_30418 [endoplasmic reticulum]

9716. KLMA_30418_Survaliancecplx formation of misfoled protein_Yos9p_Hrd1p_Hrd3p
   8 Ubiquitin for Transfer [cytoplasm] + KLMA_30418_misf_G5 [endoplasmic reticulum] => 8 Ubiquitin [cytoplasm] + KLMA 30418 misf G6 [cytoplasm]

9717. KLMA 30418 mature LDSV Arf1p Sec3p Sec5p Sec6p Sec8p Sec10p Sec15p Exo70p Exo84p Sec4p Chc1p Clc1p
   H2O [cytoplasm] + GTP [cytoplasm] + KLMA 30418 mature[Golgi] [Golgi] => H+ [cytoplasm] + phosphate [cytoplasm] + GDP [cytoplasm] + KLMA_30418_folding [cell envelope]

9718. r_0423_2_complex_formation
   KLMA_30418_folding [cell envelope] => r 0423 2 complex [cytoplasm]

9719. KLMA_30421_Post_translation_PSTA_sec_BIP_NEFS_complex
   16 ATP [cytoplasm] + 16 H2O [cytoplasm] + KLMA 30421 translocate 3 [cytoplasm] => 16 H+ [cytoplasm] + 16 ADP [cytoplasm] + 16 phosphate [cytoplasm] + KLMA_30421 [endoplasmic reticulum]

9720. KLMA_30421_ERADM_sec_Sbh1p_Sss1p_Ssh1p_Cdc48p_Ubx2p_Ufd1p_Npl4p_complex
   8 Ubiquitin for Transfer [cytoplasm] + KLMA_30421_misf_G5 [endoplasmic reticulum] => 8 Ubiquitin [cytoplasm] + KLMA 30421 misf G6 [cytoplasm]

9721. KLMA 30421 mature GLER COPI formation Arf1p Gea1p Gea2p Rer1p Erd2p Cop1p Sec26p Sec27p Sec21p Ret2p Sec28p Ret3p
   2 H2O [cytoplasm] + 2 GTP [cytoplasm] + KLMA 30421 mature[Golgi] [Golgi] => 2 H+ [cytoplasm] + 2 phosphate [cytoplasm] + 2 GDP [cytoplasm] + KLMA 30421 mature COPI G1 [cytoplasm]

9722. KLMA 30421 mature GLER COPI uncoating and fission Rer1p Ret2p Cop1p Sec27p Sec21p Bet1p
   KLMA 30421 mature COPI G1 [cytoplasm] => KLMA_30421_mature [endoplasmic reticulum]

9723. Importing KLMA_30424 into m
   KLMA 30424 peptide [cytoplasm] => KLMA 30424 peptide [mitochondrion]

9724. export KLMA_30424 subunit from m
   KLMA 30424 subunit [mitochondrion] => KLMA 30424 subunit [cytoplasm]

9725. KLMA_30426_Post_translation_PSTA_sec_BIP_NEFS_complex
   14 ATP [cytoplasm] + 14 H2O [cytoplasm] + KLMA 30426 translocate 3 [cytoplasm] => 14 H+ [cytoplasm] + 14 ADP [cytoplasm] + 14 phosphate [cytoplasm] + KLMA_30426 [endoplasmic reticulum]

9726. KLMA_30426_ERADM_sec_Sbh1p_Sss1p_Ssh1p_Cdc48p_Ubx2p_Ufd1p_Npl4p_complex
   8 Ubiquitin for Transfer [cytoplasm] + KLMA_30426_misf_G5 [endoplasmic reticulum] => 8 Ubiquitin [cytoplasm] + KLMA 30426 misf G6 [cytoplasm]

9727. KLMA 30426 mature GLER COPI formation Arf1p Gea1p Gea2p Rer1p Erd2p Cop1p Sec26p Sec27p Sec21p Ret2p Sec28p Ret3p
   2 H2O [cytoplasm] + 2 GTP [cytoplasm] + KLMA 30426 mature[Golgi] [Golgi] => 2 H+ [cytoplasm] + 2 phosphate [cytoplasm] + 2 GDP [cytoplasm] + KLMA 30426 mature COPI G1 [cytoplasm]

9728. KLMA 30426 mature GLER COPI uncoating and fission Rer1p Ret2p Cop1p Sec27p Sec21p Bet1p
   KLMA 30426 mature COPI G1 [cytoplasm] => KLMA_30426_mature [endoplasmic reticulum]

9729. KLMA_30430 Signal peptidase
   H2O [cytoplasm] + KLMA 30430 translocate 3 [cytoplasm] => KLMA_30430 [endoplasmic reticulum] + KLMA_30430_sp [endoplasmic reticulum]

9730. KLMA_30430_ERNG_NG_OSTC_complex ER N-glycosylation
   Glucose(3)Mannose(9)GlucoseNAc(2)-PP-dolichol [endoplasmic reticulum] + KLMA_30430 [endoplasmic reticulum] => dolichyl phosphate[endoplasmic reticulum] + KLMA_30430_G3M9 [endoplasmic reticulum]

9731. KLMA_30430_export sp to cytosol
   KLMA_30430_sp [endoplasmic reticulum] => KLMA 30430 sp [cytoplasm]

9732. KLMA 30430 M9 ERADM sec Sbh1p Sss1p Ssh1p Cdc48p Ubx2p Ufd1p Npl4p complex
   8 Ubiquitin for Transfer [cytoplasm] + KLMA_30430_M9_misf_G5 [endoplasmic reticulum] => 8 Ubiquitin [cytoplasm] + KLMA 30430 M9 misf G6 [cytoplasm]

9733. KLMA 30430 M9 ERAD sec Dsk2p Rad23p Png1p Uba1p complex
   KLMA 30430 M9 misf G6 [cytoplasm] => 2 N-acetyl-alpha-D-glucosamine 1-phosphate [cytoplasm] + 7 D-mannose [endoplasmic reticulum] + KLMA 30430 misfolding [cytoplasm]

9734. KLMA 30430 M8 GNG G4 mature GLER COPI formation Arf1p Gea1p Gea2p Rer1p Erd2p Cop1p Sec26p Sec27p Sec21p Ret2p Sec28p Ret3p
   2 H2O [cytoplasm] + 2 GTP [cytoplasm] + KLMA 30430 M8 GNG G4 mature[Golgi] [Golgi] => 2 H+ [cytoplasm] + 2 phosphate [cytoplasm] + 2 GDP [cytoplasm] + KLMA 30430 M8 GNG G4 mature COPI G1 [cytoplasm]

9735. KLMA 30430 M8 GNG G4 mature GLER COPI uncoating and fission Rer1p Ret2p Cop1p Sec27p Sec21p Bet1p
   KLMA 30430 M8 GNG G4 mature COPI G1 [cytoplasm] => KLMA_30430_mature [endoplasmic reticulum]

9736. KLMA_30456 Signal peptidase
   H2O [cytoplasm] + KLMA 30456 translocate 3 [cytoplasm] => KLMA_30456 [endoplasmic reticulum] + KLMA_30456_sp [endoplasmic reticulum]

9737. KLMA_30456_OG_EROG_Pmt2p_Pmt5p_Pmt1p_Pmt6p_Pmt4p_Pmt3p_complex ER O-glycosylation
   4 dolichyl D-mannosyl phosphate [endoplasmic reticulum] + KLMA_30456 [endoplasmic reticulum] => 4 dolichyl phosphate[endoplasmic reticulum] + KLMA_30456_OG_M1 [endoplasmic reticulum]

9738. KLMA_30456_export sp to cytosol
   KLMA_30456_sp [endoplasmic reticulum] => KLMA 30456 sp [cytoplasm]

9739. KLMA 30456 OG M1 ERADM sec Sbh1p Sss1p Ssh1p Cdc48p Ubx2p Ufd1p Npl4p complex
   8 Ubiquitin for Transfer [cytoplasm] + KLMA_30456_OG_M1_misf_G5 [endoplasmic reticulum] => 8 Ubiquitin [cytoplasm] + KLMA 30456 OG M1 misf G6 [cytoplasm]

9740. KLMA 30456 OG M1 ERAD sec Dsk2p Rad23p Png1p Uba1p complex
   KLMA 30456 OG M1 misf G6 [cytoplasm] => 4 D-mannose [endoplasmic reticulum] + KLMA 30456 misfolding [cytoplasm]

9741. KLMA 30456 OG M1 GOG G2 mature GLER COPI formation Arf1p Gea1p Gea2p Rer1p Erd2p Cop1p Sec26p Sec27p Sec21p Ret2p Sec28p Ret3p
   2 H2O [cytoplasm] + 2 GTP [cytoplasm] + KLMA 30456 OG M1 GOG G2 mature[Golgi] [Golgi] => 2 H+ [cytoplasm] + 2 phosphate [cytoplasm] + 2 GDP [cytoplasm] + KLMA 30456 OG M1 GOG G2 mature COPI G1 [cytoplasm]

9742. KLMA 30456 OG M1 GOG G2 mature GLER COPI uncoating and fission Rer1p Ret2p Cop1p Sec27p Sec21p Bet1p
   KLMA 30456 OG M1 GOG G2 mature COPI G1 [cytoplasm] => KLMA_30456_mature [endoplasmic reticulum]

9743. KLMA_30461_Post_translation_PSTA_sec_BIP_NEFS_complex
   11 ATP [cytoplasm] + 11 H2O [cytoplasm] + KLMA 30461 translocate 3 [cytoplasm] => 11 H+ [cytoplasm] + 11 ADP [cytoplasm] + 11 phosphate [cytoplasm] + KLMA_30461 [endoplasmic reticulum]

9744. KLMA_30461_ERADM_sec_Sbh1p_Sss1p_Ssh1p_Cdc48p_Ubx2p_Ufd1p_Npl4p_complex
   8 Ubiquitin for Transfer [cytoplasm] + KLMA_30461_misf_G5 [endoplasmic reticulum] => 8 Ubiquitin [cytoplasm] + KLMA 30461 misf G6 [cytoplasm]

9745. KLMA 30461 mature GLER COPI formation Arf1p Gea1p Gea2p Rer1p Erd2p Cop1p Sec26p Sec27p Sec21p Ret2p Sec28p Ret3p
   2 H2O [cytoplasm] + 2 GTP [cytoplasm] + KLMA 30461 mature[Golgi] [Golgi] => 2 H+ [cytoplasm] + 2 phosphate [cytoplasm] + 2 GDP [cytoplasm] + KLMA 30461 mature COPI G1 [cytoplasm]

9746. KLMA 30461 mature GLER COPI uncoating and fission Rer1p Ret2p Cop1p Sec27p Sec21p Bet1p
   KLMA 30461 mature COPI G1 [cytoplasm] => KLMA_30461_mature [endoplasmic reticulum]

9747. KLMA_30468_Post_translation_PSTA_sec_BIP_NEFS_complex
   11 ATP [cytoplasm] + 11 H2O [cytoplasm] + KLMA 30468 translocate 3 [cytoplasm] => 11 H+ [cytoplasm] + 11 ADP [cytoplasm] + 11 phosphate [cytoplasm] + KLMA_30468 [endoplasmic reticulum]

9748. KLMA_30468_Survaliancecplx formation of misfoled protein_Yos9p_Hrd1p_Hrd3p
   8 Ubiquitin for Transfer [cytoplasm] + KLMA_30468_misf_G5 [endoplasmic reticulum] => 8 Ubiquitin [cytoplasm] + KLMA 30468 misf G6 [cytoplasm]

9749. KLMA 30468 mature LDSV Arf1p Sec3p Sec5p Sec6p Sec8p Sec10p Sec15p Exo70p Exo84p Sec4p Chc1p Clc1p
   H2O [cytoplasm] + GTP [cytoplasm] + KLMA 30468 mature[Golgi] [Golgi] => H+ [cytoplasm] + phosphate [cytoplasm] + GDP [cytoplasm] + KLMA_30468_folding [cell envelope]

9750. r_1025_complex_formation
   KLMA_30468_folding [cell envelope] => r 1025 complex [cytoplasm]

9751. KLMA_30480_Post_translation_PSTA_sec_BIP_NEFS_complex
   11 ATP [cytoplasm] + 11 H2O [cytoplasm] + KLMA 30480 translocate 3 [cytoplasm] => 11 H+ [cytoplasm] + 11 ADP [cytoplasm] + 11 phosphate [cytoplasm] + KLMA_30480 [endoplasmic reticulum]

9752. KLMA_30480_Survaliancecplx formation of misfoled protein_Yos9p_Hrd1p_Hrd3p
   8 Ubiquitin for Transfer [cytoplasm] + KLMA_30480_misf_G5 [endoplasmic reticulum] => 8 Ubiquitin [cytoplasm] + KLMA 30480 misf G6 [cytoplasm]

9753. KLMA 30480 mature LDSV Arf1p Sec3p Sec5p Sec6p Sec8p Sec10p Sec15p Exo70p Exo84p Sec4p Chc1p Clc1p
   H2O [cytoplasm] + GTP [cytoplasm] + KLMA 30480 mature[Golgi] [Golgi] => H+ [cytoplasm] + phosphate [cytoplasm] + GDP [cytoplasm] + KLMA_30480_folding [cell envelope]

9754. r_0515_fwd_complex_formation
   KLMA_30480_folding [cell envelope] => r 0515 fwd complex [cytoplasm]

9755. r_0515_rvs_complex_formation
   KLMA_30480_folding [cell envelope] => r 0515 rvs complex [cytoplasm]

9756. r_0554_2_fwd_complex_formation
   KLMA_30480_folding [cell envelope] => r 0554 2 fwd complex [cytoplasm]

9757. r_0554_2_rvs_complex_formation
   KLMA_30480_folding [cell envelope] => r 0554 2 rvs complex [cytoplasm]

9758. KLMA_30485_Post_translation_PSTB_sec_Get1_Get2_complex
   KLMA 30485 translocate 2 [cytoplasm] => KLMA_30485 [endoplasmic reticulum]

9759. KLMA 30485 GPI G6 OG M1 M9 ERADM sec Sbh1p Sss1p Ssh1p Cdc48p Ubx2p Ufd1p Npl4p complex
   8 Ubiquitin for Transfer [cytoplasm] + KLMA_30485_GPI_G6_OG_M1_M9_misf_G5 [endoplasmic reticulum] => 8 Ubiquitin [cytoplasm] + KLMA 30485 GPI G6 OG M1 M9 misf G6 [cytoplasm]

9760. KLMA 30485 GPI G6 OG M1 M9 ERAD sec Dsk2p Rad23p Png1p Uba1p complex
   KLMA 30485 GPI G6 OG M1 M9 misf G6 [cytoplasm] => 6 N-acetyl-alpha-D-glucosamine 1-phosphate [cytoplasm] + 22 D-mannose [endoplasmic reticulum] + KLMA 30485 misfolding [cytoplasm]

9761. KLMA 30485 GPI G6 OG M1 M8 GNG G4 GOG G2 mature GLER COPI formation Arf1p Gea1p Gea2p Rer1p Erd2p Cop1p Sec26p Sec27p Sec21p Ret2p Sec28p Ret3p
   2 H2O [cytoplasm] + 2 GTP [cytoplasm] + KLMA 30485 GPI G6 OG M1 M8 GNG G4 GOG G2 mature[Golgi] [Golgi] => 2 H+ [cytoplasm] + 2 phosphate [cytoplasm] + 2 GDP [cytoplasm] + KLMA 30485 GPI G6 OG M1 M8 GNG G4 GOG G2 mature COPI G1 [cytoplasm]

9762. KLMA 30485 GPI G6 OG M1 M8 GNG G4 GOG G2 mature GLER COPI uncoating and fission Rer1p Ret2p Cop1p Sec27p Sec21p Bet1p
   KLMA 30485 GPI G6 OG M1 M8 GNG G4 GOG G2 mature COPI G1 [cytoplasm] => KLMA_30485_mature [endoplasmic reticulum]

9763. KLMA_30485_GPI_G6_OG_M1_M8_GNG_G4_GOG_G2_mature_GLER3_final demand
   KLMA_30485_mature [endoplasmic reticulum] => KLMA_30485_folding [endoplasmic reticulum membrane]

9764. r_0312_complex_formation
   KLMA_30485_folding [endoplasmic reticulum membrane] => r 0312 complex [cytoplasm]

9765. r_0329_complex_formation
   KLMA_30485_folding [endoplasmic reticulum membrane] => r 0329 complex [cytoplasm]

9766. KLMA_30497_Post_translation_PSTA_sec_BIP_NEFS_complex
   45 ATP [cytoplasm] + 45 H2O [cytoplasm] + KLMA 30497 translocate 3 [cytoplasm] => 45 H+ [cytoplasm] + 45 ADP [cytoplasm] + 45 phosphate [cytoplasm] + KLMA_30497 [endoplasmic reticulum]

9767. KLMA_30497_Survaliancecplx formation of misfoled protein_Yos9p_Hrd1p_Hrd3p
   8 Ubiquitin for Transfer [cytoplasm] + KLMA_30497_misf_G5 [endoplasmic reticulum] => 8 Ubiquitin [cytoplasm] + KLMA 30497 misf G6 [cytoplasm]

9768. KLMA 30497 mature LDSV Arf1p Sec3p Sec5p Sec6p Sec8p Sec10p Sec15p Exo70p Exo84p Sec4p Chc1p Clc1p
   H2O [cytoplasm] + GTP [cytoplasm] + KLMA 30497 mature[Golgi] [Golgi] => H+ [cytoplasm] + phosphate [cytoplasm] + GDP [cytoplasm] + KLMA_30497_folding [cell envelope]

9769. r_0112_2_fwd_complex_formation
   KLMA_30497_folding [cell envelope] => r 0112 2 fwd complex [cytoplasm]

9770. r_0112_2_rvs_complex_formation
   KLMA_30497_folding [cell envelope] => r 0112 2 rvs complex [cytoplasm]

9771. KLMA_30505 Signal peptidase
   H2O [cytoplasm] + KLMA 30505 translocate 3 [cytoplasm] => KLMA_30505 [endoplasmic reticulum] + KLMA_30505_sp [endoplasmic reticulum]

9772. KLMA_30505_ERNG_NG_OSTC_complex ER N-glycosylation
   5 Glucose(3)Mannose(9)GlucoseNAc(2)-PP-dolichol [endoplasmic reticulum] + KLMA_30505 [endoplasmic reticulum] => 5 dolichyl phosphate[endoplasmic reticulum] + KLMA_30505_G3M9 [endoplasmic reticulum]

9773. KLMA_30505_export sp to cytosol
   KLMA_30505_sp [endoplasmic reticulum] => KLMA 30505 sp [cytoplasm]

9774. KLMA 30505 M9 ERADM sec Sbh1p Sss1p Ssh1p Cdc48p Ubx2p Ufd1p Npl4p complex
   8 Ubiquitin for Transfer [cytoplasm] + KLMA_30505_M9_misf_G5 [endoplasmic reticulum] => 8 Ubiquitin [cytoplasm] + KLMA 30505 M9 misf G6 [cytoplasm]

9775. KLMA 30505 M9 ERAD sec Dsk2p Rad23p Png1p Uba1p complex
   KLMA 30505 M9 misf G6 [cytoplasm] => 10 N-acetyl-alpha-D-glucosamine 1-phosphate [cytoplasm] + 35 D-mannose [endoplasmic reticulum] + KLMA 30505 misfolding [cytoplasm]

9776. KLMA 30505 M8 GNG G4 mature GLER COPI formation Arf1p Gea1p Gea2p Rer1p Erd2p Cop1p Sec26p Sec27p Sec21p Ret2p Sec28p Ret3p
   2 H2O [cytoplasm] + 2 GTP [cytoplasm] + KLMA 30505 M8 GNG G4 mature[Golgi] [Golgi] => 2 H+ [cytoplasm] + 2 phosphate [cytoplasm] + 2 GDP [cytoplasm] + KLMA 30505 M8 GNG G4 mature COPI G1 [cytoplasm]

9777. KLMA 30505 M8 GNG G4 mature GLER COPI uncoating and fission Rer1p Ret2p Cop1p Sec27p Sec21p Bet1p
   KLMA 30505 M8 GNG G4 mature COPI G1 [cytoplasm] => KLMA_30505_mature [endoplasmic reticulum]

9778. KLMA_30509_Post_translation_PSTA_sec_BIP_NEFS_complex
   14 ATP [cytoplasm] + 14 H2O [cytoplasm] + KLMA 30509 translocate 3 [cytoplasm] => 14 H+ [cytoplasm] + 14 ADP [cytoplasm] + 14 phosphate [cytoplasm] + KLMA_30509 [endoplasmic reticulum]

9779. KLMA_30509_Survaliancecplx formation of misfoled protein_Yos9p_Hrd1p_Hrd3p
   8 Ubiquitin for Transfer [cytoplasm] + KLMA_30509_misf_G5 [endoplasmic reticulum] => 8 Ubiquitin [cytoplasm] + KLMA 30509 misf G6 [cytoplasm]

9780. KLMA 30509 mature LDSV Arf1p Sec3p Sec5p Sec6p Sec8p Sec10p Sec15p Exo70p Exo84p Sec4p Chc1p Clc1p
   H2O [cytoplasm] + GTP [cytoplasm] + KLMA 30509 mature[Golgi] [Golgi] => H+ [cytoplasm] + phosphate [cytoplasm] + GDP [cytoplasm] + KLMA_30509_folding [cell envelope]

9781. r_1318_17_complex_formation
   KLMA_30509_folding [cell envelope] => r 1318 17 complex [cytoplasm]

9782. r_1319_17_fwd_complex_formation
   KLMA_30509_folding [cell envelope] => r 1319 17 fwd complex [cytoplasm]

9783. r_1319_17_rvs_complex_formation
   KLMA_30509_folding [cell envelope] => r 1319 17 rvs complex [cytoplasm]

9784. r_1327_17_complex_formation
   KLMA_30509_folding [cell envelope] => r 1327 17 complex [cytoplasm]

9785. r_1330_17_complex_formation
   KLMA_30509_folding [cell envelope] => r 1330 17 complex [cytoplasm]

9786. r_1332_12_complex_formation
   KLMA_30509_folding [cell envelope] => r 1332 12 complex [cytoplasm]

9787. r_1342_17_complex_formation
   KLMA_30509_folding [cell envelope] => r 1342 17 complex [cytoplasm]

9788. r_1345_12_complex_formation
   KLMA_30509_folding [cell envelope] => r 1345 12 complex [cytoplasm]

9789. r_1354_17_complex_formation
   KLMA_30509_folding [cell envelope] => r 1354 17 complex [cytoplasm]

9790. r_1356_15_complex_formation
   KLMA_30509_folding [cell envelope] => r 1356 15 complex [cytoplasm]

9791. r_1357_18_complex_formation
   KLMA_30509_folding [cell envelope] => r 1357 18 complex [cytoplasm]

9792. r_1361_17_complex_formation
   KLMA_30509_folding [cell envelope] => r 1361 17 complex [cytoplasm]

9793. r_1363_18_complex_formation
   KLMA_30509_folding [cell envelope] => r 1363 18 complex [cytoplasm]

9794. r_1364_17_complex_formation
   KLMA_30509_folding [cell envelope] => r 1364 17 complex [cytoplasm]

9795. r_1365_17_complex_formation
   KLMA_30509_folding [cell envelope] => r 1365 17 complex [cytoplasm]

9796. r_1367_18_complex_formation
   KLMA_30509_folding [cell envelope] => r 1367 18 complex [cytoplasm]

9797. r_1368_15_complex_formation
   KLMA_30509_folding [cell envelope] => r 1368 15 complex [cytoplasm]

9798. r_1369_17_complex_formation
   KLMA_30509_folding [cell envelope] => r 1369 17 complex [cytoplasm]

9799. r_1371_17_complex_formation
   KLMA_30509_folding [cell envelope] => r 1371 17 complex [cytoplasm]

9800. r_1373_17_complex_formation
   KLMA_30509_folding [cell envelope] => r 1373 17 complex [cytoplasm]

9801. r_1374_17_complex_formation
   KLMA_30509_folding [cell envelope] => r 1374 17 complex [cytoplasm]

9802. r_1375_17_complex_formation
   KLMA_30509_folding [cell envelope] => r 1375 17 complex [cytoplasm]

9803. r_1376_17_complex_formation
   KLMA_30509_folding [cell envelope] => r 1376 17 complex [cytoplasm]

9804. r_1377_18_complex_formation
   KLMA_30509_folding [cell envelope] => r 1377 18 complex [cytoplasm]

9805. r_1378_18_complex_formation
   KLMA_30509_folding [cell envelope] => r 1378 18 complex [cytoplasm]

9806. r_1379_17_complex_formation
   KLMA_30509_folding [cell envelope] => r 1379 17 complex [cytoplasm]

9807. r_1394_6_fwd_complex_formation
   KLMA_30509_folding [cell envelope] => r 1394 6 fwd complex [cytoplasm]

9808. r_1394_6_rvs_complex_formation
   KLMA_30509_folding [cell envelope] => r 1394 6 rvs complex [cytoplasm]

9809. r_1401_17_complex_formation
   KLMA_30509_folding [cell envelope] => r 1401 17 complex [cytoplasm]

9810. r_1402_17_complex_formation
   KLMA_30509_folding [cell envelope] => r 1402 17 complex [cytoplasm]

9811. r_1403_17_complex_formation
   KLMA_30509_folding [cell envelope] => r 1403 17 complex [cytoplasm]

9812. r_1559_17_complex_formation
   KLMA_30509_folding [cell envelope] => r 1559 17 complex [cytoplasm]

9813. r_1560_17_complex_formation
   KLMA_30509_folding [cell envelope] => r 1560 17 complex [cytoplasm]

9814. Importing KLMA_30527 into m
   KLMA 30527 peptide [cytoplasm] => KLMA 30527 peptide [mitochondrion]

9815. export KLMA_30527 subunit from m
   KLMA 30527 subunit [mitochondrion] => KLMA 30527 subunit [cytoplasm]

9816. Importing KLMA_30530 into m
   KLMA 30530 peptide [cytoplasm] => KLMA 30530 peptide [mitochondrion]

9817. export KLMA_30530 subunit from m
   KLMA 30530 subunit [mitochondrion] => KLMA 30530 subunit [cytoplasm]

9818. KLMA_30539 Signal peptidase
   H2O [cytoplasm] + KLMA 30539 translocate 3 [cytoplasm] => KLMA_30539 [endoplasmic reticulum] + KLMA_30539_sp [endoplasmic reticulum]

9819. KLMA_30539_ERNG_NG_OSTC_complex ER N-glycosylation
   6 Glucose(3)Mannose(9)GlucoseNAc(2)-PP-dolichol [endoplasmic reticulum] + KLMA_30539 [endoplasmic reticulum] => 6 dolichyl phosphate[endoplasmic reticulum] + KLMA_30539_G3M9 [endoplasmic reticulum]

9820. KLMA_30539_export sp to cytosol
   KLMA_30539_sp [endoplasmic reticulum] => KLMA 30539 sp [cytoplasm]

9821. KLMA 30539 M9 ERADM sec Sbh1p Sss1p Ssh1p Cdc48p Ubx2p Ufd1p Npl4p complex
   8 Ubiquitin for Transfer [cytoplasm] + KLMA_30539_M9_misf_G5 [endoplasmic reticulum] => 8 Ubiquitin [cytoplasm] + KLMA 30539 M9 misf G6 [cytoplasm]

9822. KLMA 30539 M9 ERAD sec Dsk2p Rad23p Png1p Uba1p complex
   KLMA 30539 M9 misf G6 [cytoplasm] => 12 N-acetyl-alpha-D-glucosamine 1-phosphate [cytoplasm] + 42 D-mannose [endoplasmic reticulum] + KLMA 30539 misfolding [cytoplasm]

9823. KLMA 30539 M8 GNG G4 mature GLER COPI formation Arf1p Gea1p Gea2p Rer1p Erd2p Cop1p Sec26p Sec27p Sec21p Ret2p Sec28p Ret3p
   2 H2O [cytoplasm] + 2 GTP [cytoplasm] + KLMA 30539 M8 GNG G4 mature[Golgi] [Golgi] => 2 H+ [cytoplasm] + 2 phosphate [cytoplasm] + 2 GDP [cytoplasm] + KLMA 30539 M8 GNG G4 mature COPI G1 [cytoplasm]

9824. KLMA 30539 M8 GNG G4 mature GLER COPI uncoating and fission Rer1p Ret2p Cop1p Sec27p Sec21p Bet1p
   KLMA 30539 M8 GNG G4 mature COPI G1 [cytoplasm] => KLMA_30539_mature [endoplasmic reticulum]

9825. KLMA_30545 Signal peptidase
   H2O [cytoplasm] + KLMA 30545 translocate 3 [cytoplasm] => KLMA_30545 [endoplasmic reticulum] + KLMA_30545_sp [endoplasmic reticulum]

9826. KLMA_30545_ERNG_NG_OSTC_complex ER N-glycosylation
   5 Glucose(3)Mannose(9)GlucoseNAc(2)-PP-dolichol [endoplasmic reticulum] + KLMA_30545 [endoplasmic reticulum] => 5 dolichyl phosphate[endoplasmic reticulum] + KLMA_30545_G3M9 [endoplasmic reticulum]

9827. KLMA_30545_export sp to cytosol
   KLMA_30545_sp [endoplasmic reticulum] => KLMA 30545 sp [cytoplasm]

9828. KLMA_30545_M9_Survaliancecplx formation of misfoled protein_Yos9p_Hrd1p_Hrd3p
   8 Ubiquitin for Transfer [cytoplasm] + KLMA_30545_M9_misf_G5 [endoplasmic reticulum] => 8 Ubiquitin [cytoplasm] + KLMA 30545 M9 misf G6 [cytoplasm]

9829. KLMA 30545 M9 ERAD sec Dsk2p Rad23p Png1p Uba1p complex
   KLMA 30545 M9 misf G6 [cytoplasm] => 10 N-acetyl-alpha-D-glucosamine 1-phosphate [cytoplasm] + 35 D-mannose [endoplasmic reticulum] + KLMA 30545 misfolding [cytoplasm]

9830. KLMA 30545 M8 GNG G4 mature transportFromGolgiToOthercompartment
   KLMA 30545 M8 GNG G4 mature[Golgi] [Golgi] => KLMA 30545 folding [cytoplasm]

9831. KLMA_30583_Post_translation_PSTA_sec_BIP_NEFS_complex
   15 ATP [cytoplasm] + 15 H2O [cytoplasm] + KLMA 30583 translocate 3 [cytoplasm] => 15 H+ [cytoplasm] + 15 ADP [cytoplasm] + 15 phosphate [cytoplasm] + KLMA_30583 [endoplasmic reticulum]

9832. KLMA_30583_Survaliancecplx formation of misfoled protein_Yos9p_Hrd1p_Hrd3p
   8 Ubiquitin for Transfer [cytoplasm] + KLMA_30583_misf_G5 [endoplasmic reticulum] => 8 Ubiquitin [cytoplasm] + KLMA 30583 misf G6 [cytoplasm]

9833. KLMA 30583 mature LDSV Arf1p Sec3p Sec5p Sec6p Sec8p Sec10p Sec15p Exo70p Exo84p Sec4p Chc1p Clc1p
   H2O [cytoplasm] + GTP [cytoplasm] + KLMA 30583 mature[Golgi] [Golgi] => H+ [cytoplasm] + phosphate [cytoplasm] + GDP [cytoplasm] + KLMA_30583_folding [cell envelope]

9834. r_1353_2_complex_formation
   KLMA_30583_folding [cell envelope] => r 1353 2 complex [cytoplasm]

9835. KLMA_30595_Post_translation_PSTA_sec_BIP_NEFS_complex
   17 ATP [cytoplasm] + 17 H2O [cytoplasm] + KLMA 30595 translocate 3 [cytoplasm] => 17 H+ [cytoplasm] + 17 ADP [cytoplasm] + 17 phosphate [cytoplasm] + KLMA_30595 [endoplasmic reticulum]

9836. KLMA_30595_Survaliancecplx formation of misfoled protein_Yos9p_Hrd1p_Hrd3p
   8 Ubiquitin for Transfer [cytoplasm] + KLMA_30595_misf_G5 [endoplasmic reticulum] => 8 Ubiquitin [cytoplasm] + KLMA 30595 misf G6 [cytoplasm]

9837. KLMA 30595 mature LDSV Arf1p Sec3p Sec5p Sec6p Sec8p Sec10p Sec15p Exo70p Exo84p Sec4p Chc1p Clc1p
   H2O [cytoplasm] + GTP [cytoplasm] + KLMA 30595 mature[Golgi] [Golgi] => H+ [cytoplasm] + phosphate [cytoplasm] + GDP [cytoplasm] + KLMA_30595_folding [cell envelope]

9838. r_0455_3_complex_formation
   KLMA_30595_folding [cell envelope] => r 0455 3 complex [cytoplasm]

9839. KLMA_30601_Post_translation_PSTA_sec_BIP_NEFS_complex
   14 ATP [cytoplasm] + 14 H2O [cytoplasm] + KLMA 30601 translocate 3 [cytoplasm] => 14 H+ [cytoplasm] + 14 ADP [cytoplasm] + 14 phosphate [cytoplasm] + KLMA_30601 [endoplasmic reticulum]

9840. KLMA_30601_Survaliancecplx formation of misfoled protein_Yos9p_Hrd1p_Hrd3p
   8 Ubiquitin for Transfer [cytoplasm] + KLMA_30601_misf_G5 [endoplasmic reticulum] => 8 Ubiquitin [cytoplasm] + KLMA 30601 misf G6 [cytoplasm]

9841. KLMA 30601 mature LDSV Arf1p Sec3p Sec5p Sec6p Sec8p Sec10p Sec15p Exo70p Exo84p Sec4p Chc1p Clc1p
   H2O [cytoplasm] + GTP [cytoplasm] + KLMA 30601 mature[Golgi] [Golgi] => H+ [cytoplasm] + phosphate [cytoplasm] + GDP [cytoplasm] + KLMA_30601_folding [cell envelope]

9842. r_1383_6_fwd_complex_formation
   KLMA_30601_folding [cell envelope] => r 1383 6 fwd complex [cytoplasm]

9843. r_1383_6_rvs_complex_formation
   KLMA_30601_folding [cell envelope] => r 1383 6 rvs complex [cytoplasm]

9844. r_1478_12_fwd_complex_formation
   KLMA_30601_folding [cell envelope] => r 1478 12 fwd complex [cytoplasm]

9845. r_1478_12_rvs_complex_formation
   KLMA_30601_folding [cell envelope] => r 1478 12 rvs complex [cytoplasm]

9846. r_1705_1_fwd_complex_formation
   KLMA_30601_folding [cell envelope] => r 1705 1 fwd complex [cytoplasm]

9847. r_1705_1_rvs_complex_formation
   KLMA_30601_folding [cell envelope] => r 1705 1 rvs complex [cytoplasm]

9848. KLMA_30607_Post_translation_PSTA_sec_BIP_NEFS_complex
   17 ATP [cytoplasm] + 17 H2O [cytoplasm] + KLMA 30607 translocate 3 [cytoplasm] => 17 H+ [cytoplasm] + 17 ADP [cytoplasm] + 17 phosphate [cytoplasm] + KLMA_30607 [endoplasmic reticulum]

9849. KLMA_30607_Survaliancecplx formation of misfoled protein_Yos9p_Hrd1p_Hrd3p
   8 Ubiquitin for Transfer [cytoplasm] + KLMA_30607_misf_G5 [endoplasmic reticulum] => 8 Ubiquitin [cytoplasm] + KLMA 30607 misf G6 [cytoplasm]

9850. KLMA 30607 mature LDSV Arf1p Sec3p Sec5p Sec6p Sec8p Sec10p Sec15p Exo70p Exo84p Sec4p Chc1p Clc1p
   H2O [cytoplasm] + GTP [cytoplasm] + KLMA 30607 mature[Golgi] [Golgi] => H+ [cytoplasm] + phosphate [cytoplasm] + GDP [cytoplasm] + KLMA_30607_folding [cell envelope]

9851. r_1321_22_fwd_complex_formation
   KLMA_30607_folding [cell envelope] => r 1321 22 fwd complex [cytoplasm]

9852. r_1321_22_rvs_complex_formation
   KLMA_30607_folding [cell envelope] => r 1321 22 rvs complex [cytoplasm]

9853. r_1323_22_fwd_complex_formation
   KLMA_30607_folding [cell envelope] => r 1323 22 fwd complex [cytoplasm]

9854. r_1323_22_rvs_complex_formation
   KLMA_30607_folding [cell envelope] => r 1323 22 rvs complex [cytoplasm]

9855. r_1324_22_fwd_complex_formation
   KLMA_30607_folding [cell envelope] => r 1324 22 fwd complex [cytoplasm]

9856. r_1324_22_rvs_complex_formation
   KLMA_30607_folding [cell envelope] => r 1324 22 rvs complex [cytoplasm]

9857. r_1331_22_fwd_complex_formation
   KLMA_30607_folding [cell envelope] => r 1331 22 fwd complex [cytoplasm]

9858. r_1331_22_rvs_complex_formation
   KLMA_30607_folding [cell envelope] => r 1331 22 rvs complex [cytoplasm]

9859. r_1334_22_fwd_complex_formation
   KLMA_30607_folding [cell envelope] => r 1334 22 fwd complex [cytoplasm]

9860. r_1334_22_rvs_complex_formation
   KLMA_30607_folding [cell envelope] => r 1334 22 rvs complex [cytoplasm]

9861. r_1335_22_fwd_complex_formation
   KLMA_30607_folding [cell envelope] => r 1335 22 fwd complex [cytoplasm]

9862. r_1335_22_rvs_complex_formation
   KLMA_30607_folding [cell envelope] => r 1335 22 rvs complex [cytoplasm]

9863. r_1336_22_fwd_complex_formation
   KLMA_30607_folding [cell envelope] => r 1336 22 fwd complex [cytoplasm]

9864. r_1336_22_rvs_complex_formation
   KLMA_30607_folding [cell envelope] => r 1336 22 rvs complex [cytoplasm]

9865. r_1337_22_fwd_complex_formation
   KLMA_30607_folding [cell envelope] => r 1337 22 fwd complex [cytoplasm]

9866. r_1337_22_rvs_complex_formation
   KLMA_30607_folding [cell envelope] => r 1337 22 rvs complex [cytoplasm]

9867. r_1338_22_fwd_complex_formation
   KLMA_30607_folding [cell envelope] => r 1338 22 fwd complex [cytoplasm]

9868. r_1338_22_rvs_complex_formation
   KLMA_30607_folding [cell envelope] => r 1338 22 rvs complex [cytoplasm]

9869. r_1339_22_fwd_complex_formation
   KLMA_30607_folding [cell envelope] => r 1339 22 fwd complex [cytoplasm]

9870. r_1339_22_rvs_complex_formation
   KLMA_30607_folding [cell envelope] => r 1339 22 rvs complex [cytoplasm]

9871. r_1343_22_fwd_complex_formation
   KLMA_30607_folding [cell envelope] => r 1343 22 fwd complex [cytoplasm]

9872. r_1343_22_rvs_complex_formation
   KLMA_30607_folding [cell envelope] => r 1343 22 rvs complex [cytoplasm]

9873. r_1344_22_fwd_complex_formation
   KLMA_30607_folding [cell envelope] => r 1344 22 fwd complex [cytoplasm]

9874. r_1344_22_rvs_complex_formation
   KLMA_30607_folding [cell envelope] => r 1344 22 rvs complex [cytoplasm]

9875. r_1350_22_fwd_complex_formation
   KLMA_30607_folding [cell envelope] => r 1350 22 fwd complex [cytoplasm]

9876. r_1350_22_rvs_complex_formation
   KLMA_30607_folding [cell envelope] => r 1350 22 rvs complex [cytoplasm]

9877. r_1355_22_fwd_complex_formation
   KLMA_30607_folding [cell envelope] => r 1355 22 fwd complex [cytoplasm]

9878. r_1355_22_rvs_complex_formation
   KLMA_30607_folding [cell envelope] => r 1355 22 rvs complex [cytoplasm]

9879. r_1380_20_fwd_complex_formation
   KLMA_30607_folding [cell envelope] => r 1380 20 fwd complex [cytoplasm]

9880. r_1380_20_rvs_complex_formation
   KLMA_30607_folding [cell envelope] => r 1380 20 rvs complex [cytoplasm]

9881. r_1381_20_fwd_complex_formation
   KLMA_30607_folding [cell envelope] => r 1381 20 fwd complex [cytoplasm]

9882. r_1381_20_rvs_complex_formation
   KLMA_30607_folding [cell envelope] => r 1381 20 rvs complex [cytoplasm]

9883. r_1382_23_fwd_complex_formation
   KLMA_30607_folding [cell envelope] => r 1382 23 fwd complex [cytoplasm]

9884. r_1382_23_rvs_complex_formation
   KLMA_30607_folding [cell envelope] => r 1382 23 rvs complex [cytoplasm]

9885. r_1390_22_fwd_complex_formation
   KLMA_30607_folding [cell envelope] => r 1390 22 fwd complex [cytoplasm]

9886. r_1390_22_rvs_complex_formation
   KLMA_30607_folding [cell envelope] => r 1390 22 rvs complex [cytoplasm]

9887. r_1398_22_fwd_complex_formation
   KLMA_30607_folding [cell envelope] => r 1398 22 fwd complex [cytoplasm]

9888. r_1398_22_rvs_complex_formation
   KLMA_30607_folding [cell envelope] => r 1398 22 rvs complex [cytoplasm]

9889. r_1426_14_fwd_complex_formation
   KLMA_30607_folding [cell envelope] => r 1426 14 fwd complex [cytoplasm]

9890. r_1426_14_rvs_complex_formation
   KLMA_30607_folding [cell envelope] => r 1426 14 rvs complex [cytoplasm]

9891. r_1434_14_fwd_complex_formation
   KLMA_30607_folding [cell envelope] => r 1434 14 fwd complex [cytoplasm]

9892. r_1434_14_rvs_complex_formation
   KLMA_30607_folding [cell envelope] => r 1434 14 rvs complex [cytoplasm]

9893. r_1562_22_fwd_complex_formation
   KLMA_30607_folding [cell envelope] => r 1562 22 fwd complex [cytoplasm]

9894. r_1562_22_rvs_complex_formation
   KLMA_30607_folding [cell envelope] => r 1562 22 rvs complex [cytoplasm]

9895. r_1568_22_fwd_complex_formation
   KLMA_30607_folding [cell envelope] => r 1568 22 fwd complex [cytoplasm]

9896. r_1568_22_rvs_complex_formation
   KLMA_30607_folding [cell envelope] => r 1568 22 rvs complex [cytoplasm]

9897. r_1569_22_fwd_complex_formation
   KLMA_30607_folding [cell envelope] => r 1569 22 fwd complex [cytoplasm]

9898. r_1569_22_rvs_complex_formation
   KLMA_30607_folding [cell envelope] => r 1569 22 rvs complex [cytoplasm]

9899. r_1585_22_fwd_complex_formation
   KLMA_30607_folding [cell envelope] => r 1585 22 fwd complex [cytoplasm]

9900. r_1585_22_rvs_complex_formation
   KLMA_30607_folding [cell envelope] => r 1585 22 rvs complex [cytoplasm]

9901. KLMA_30617 Signal peptidase
   H2O [cytoplasm] + KLMA 30617 translocate 3 [cytoplasm] => KLMA_30617 [endoplasmic reticulum] + KLMA_30617_sp [endoplasmic reticulum]

9902. KLMA_30617_ERNG_NG_OSTC_complex ER N-glycosylation
   2 Glucose(3)Mannose(9)GlucoseNAc(2)-PP-dolichol [endoplasmic reticulum] + KLMA_30617 [endoplasmic reticulum] => 2 dolichyl phosphate[endoplasmic reticulum] + KLMA_30617_G3M9 [endoplasmic reticulum]

9903. KLMA_30617_export sp to cytosol
   KLMA_30617_sp [endoplasmic reticulum] => KLMA 30617 sp [cytoplasm]

9904. KLMA_30617_M9_Survaliancecplx formation of misfoled protein_Yos9p_Hrd1p_Hrd3p
   8 Ubiquitin for Transfer [cytoplasm] + KLMA_30617_M9_misf_G5 [endoplasmic reticulum] => 8 Ubiquitin [cytoplasm] + KLMA 30617 M9 misf G6 [cytoplasm]

9905. KLMA 30617 M9 ERAD sec Dsk2p Rad23p Png1p Uba1p complex
   KLMA 30617 M9 misf G6 [cytoplasm] => 4 N-acetyl-alpha-D-glucosamine 1-phosphate [cytoplasm] + 14 D-mannose [endoplasmic reticulum] + KLMA 30617 misfolding [cytoplasm]

9906. KLMA 30617 M8 GNG G4 mature LDSV Arf1p Sec3p Sec5p Sec6p Sec8p Sec10p Sec15p Exo70p Exo84p Sec4p Chc1p Clc1p
   H2O [cytoplasm] + GTP [cytoplasm] + KLMA 30617 M8 GNG G4 mature[Golgi] [Golgi] => H+ [cytoplasm] + phosphate [cytoplasm] + GDP [cytoplasm] + KLMA_30617_folding [cell envelope]

9907. r_1631_6_fwd_complex_formation
   KLMA_30617_folding [cell envelope] => r 1631 6 fwd complex [cytoplasm]

9908. r_1631_6_rvs_complex_formation
   KLMA_30617_folding [cell envelope] => r 1631 6 rvs complex [cytoplasm]

9909. Importing KLMA_30631 into m
   KLMA 30631 peptide [cytoplasm] => KLMA 30631 peptide [mitochondrion]

9910. export KLMA_30631 subunit from m
   KLMA 30631 subunit [mitochondrion] => KLMA 30631 subunit [cytoplasm]

9911. Importing KLMA_30640 into p
   KLMA 30640 peptide [cytoplasm] => KLMA 30640 peptide [peroxisome]

9912. export KLMA_30640 subunit from p
   KLMA 30640 subunit [peroxisome] => KLMA 30640 subunit [cytoplasm]

Subsystem: Transport